One subsystem of 1307444.5 (emmamglass/PATHGENN), a genome-scale metabolic model of Fusobacterium hwasookii ChDC F300: 15 reactions and 13 genes.
The model file names no subsystems; reactions are grouped by the subsystem or pathway that their identifiers have in BiGG, VMH, KEGG or MetaCyc, so a group may be only a fragment of its pathway.
Gene identifiers with a prefix, such as fhw:RN87_01610, appear to be sequence matches in KEGG and can belong to other species.

1. Gtp 8,9-Hydrolase, EC 3.5.4.16
   H2O + GTP → Formamidopyrimidine nucleoside triphosphate + H+  (cytosol)
   Genes: fhw:RN87_01610 or fhw:RN87_10640 or ccoc:CCON33237_0181

2. Formamidopyrimidine Nucleoside Triphosphate Amidohydrolase, EC 3.5.4.16
   H2O + Formamidopyrimidine nucleoside triphosphate ⇌ Formate + 2,5-Diaminopyrimidine nucleoside triphosphate + H+  (cytosol)
   Genes: fhw:RN87_01610 or fhw:RN87_10640 or ccoc:CCON33237_0181

3. 2,5-Diaminopyrimidine Nucleoside Triphosphate Mutase, EC 3.5.4.16
   2,5-Diaminopyrimidine nucleoside triphosphate ⇌ 2,5-Diamino-6-(5'-triphosphoryl-3',4'-trihydroxy-2'-oxopentyl)- amino-4-oxopyrimidine  (cytosol)
   Genes: fhw:RN87_01610 or fhw:RN87_10640 or ccoc:CCON33237_0181

4. 2-Amino-4-Hydroxy-6-(Erythro-1,2,3-Trihydroxypropyl) Dihydropteridine Triphosphate Hydrolase, EC 3.5.4.16
   2,5-Diamino-6-(5'-triphosphoryl-3',4'-trihydroxy-2'-oxopentyl)- amino-4-oxopyrimidine → 7,8-Dihydroneopterin 3'-triphosphate + H2O  (cytosol)
   Genes: fhw:RN87_01610 or fhw:RN87_10640 or ccoc:CCON33237_0181

5. 2-Amino-4-Hydroxy-6-(Erythro-1,2,3-Trihydroxypropyl) Dihydropteridine Triphosphate Lyase, EC 4.2.3.12
   7,8-Dihydroneopterin 3'-triphosphate ⇌ 6-Pyruvoyltetrahydropterin + Triphosphate  (cytosol)
   Genes: hif:HIBPF_10760

6. 7,8-Dihydroneopterin 3'-Triphosphate Acetaldehyde-Lyase (6-Carboxy-5,6,7,8-Tetrahydropterin And Triphosphate-Forming), EC 4.1.2.50
   H2O + 7,8-Dihydroneopterin 3'-triphosphate ⇌ 2-amino-4-oxo-3,4,5,6,7,8-hexahydropteridine-6-carboxylate + H+ + Acetaldehyde + Triphosphate  (cytosol)
   Genes: hif:HIBPF_10760

7. Dihydroneopterin triphosphate pyrophosphatase, EC 3.6.1.-, 3.6.1.67
   H2O + 7,8-Dihydroneopterin 3'-triphosphate → Dihydroneopterin phosphate + PPi + H+  (cytosol)
   Genes: pdag:4362423_00133

8. Molybdenum Cofactor Biosynthesis Protein 1, EC 4.1.99.18
   H2O + GTP → 8-amino-2,12,12-trihydroxy-4,4a,5a,6,9,10,11,11a,12,12a-decahydro-[1,3,2]dioxaphosphinino[4',5':5,6]pyrano[3,2-g]pteridine 2-oxide + PPi + H+  (cytosol)
   Genes: peg:E5R92_02260

9. Aminodeoxychorismate Synthase, EC 2.6.1.85
   L-Glutamine + Chorismate ⇌ ADC + L-Glutamate  (cytosol)
   Genes: fhw:RN87_01205 or fhw:RN87_01200

10. 7,8-dihydrofolate synthetase, EC 6.3.2.12, 6.3.2.17
   Dihydropteroate + ATP + L-Glutamate → Dihydrofolate + ADP + Phosphate + H+  (cytosol)
   Genes: fhw:RN87_08010 or erm:EYR00_09860

11. Aminodeoxychorismate Lyase, EC 4.1.3.38
   ADC → Pyruvate + H+ + ABEE  (cytosol)
   Genes: fnu:FN1729

12. (2-amino-4-hydroxy-7,8-dihydropteridin-6-yl)methyl-diphosphate:4-aminobenzoate 2-amino-4-hydroxydihydropteridine-6-methenyltransferase, EC 2.5.1.15
   ABEE + 2-Amino-4-hydroxy-6-hydroxymethyl-7-8-dihydropteridinediphosphate → PPi + Dihydropteroate  (cytosol)
   Genes: fhw:RN87_01600

13. 2-Amino-4-hydroxy-6-hydroxymethyl-7,8-dihydropteridine:4-, EC 2.5.1.15
   6-hydroxymethyl dihydropterin + ABEE ⇌ H2O + Dihydropteroate  (cytosol)
   Genes: fhw:RN87_01600

14. Dihydroneopterin Aldolase, EC 4.1.2.25
   Dihydroneopterin ⇌ Glycolaldehyde + 6-hydroxymethyl dihydropterin  (cytosol)
   Genes: fhw:RN87_01605

15. 2-amino-4-hydroxy-6-hydroxymethyldihydropteridine diphosphokinase, EC 2.7.6.3
   ATP + 6-hydroxymethyl dihydropterin ⇌ AMP + 2 H+ + 2-Amino-4-hydroxy-6-hydroxymethyl-7-8-dihydropteridinediphosphate  (cytosol)
   Genes: fhw:RN87_01605

Genes: fhw:RN87_08010, erm:EYR00_09860, fhw:RN87_01610, fhw:RN87_10640, ccoc:CCON33237_0181, peg:E5R92_02260, fhw:RN87_01205, fhw:RN87_01200, hif:HIBPF_10760, fhw:RN87_01600, fhw:RN87_01605, pdag:4362423_00133, fnu:FN1729

Subsystem: Folate biosynthesis